One subsystem of ecModel_batch (SysBioChalmers/EnzymeConstrained_humanModels), a genome-scale metabolic model of Homo sapiens: 29 reactions and 1 gene.

1. (No1)
   [ACP] [cytosol] + propanoyl-CoA [cytosol] + 6.6138e-11 prot_P49327 [extracellular] -> CoA [cytosol] + propanoyl-[ACP] [cytosol]
   Genes: FASN

2. (No1)
   H+ [cytosol] + malonyl-[ACP] [cytosol] + propanoyl-[ACP] [cytosol] + 6.6138e-11 prot_P49327 [extracellular] -> [ACP] [cytosol] + 3-oxopentanoyl-[ACP] [cytosol] + CO2 [cytosol]
   Genes: FASN

3. (No1)
   3-oxopentanoyl-[ACP] [cytosol] + H+ [cytosol] + NADPH [cytosol] + 8.0585e-07 prot_P49327 [extracellular] -> 3-hydroxypentanoyl-[ACP] [cytosol] + NADP+ [cytosol]
   Genes: FASN

4. (No1)
   3-hydroxypentanoyl-[ACP] [cytosol] + 6.6138e-11 prot_P49327 [extracellular] -> (2E)-pentenoyl-[ACP] [cytosol] + H2O [cytosol]
   Genes: FASN

5. (No1)
   (2E)-pentenoyl-[ACP] [cytosol] + H+ [cytosol] + NADPH [cytosol] + 8.0585e-07 prot_P49327 [extracellular] -> NADP+ [cytosol] + pentanoyl-[ACP] [cytosol]
   Genes: FASN

6. (No1)
   H+ [cytosol] + malonyl-[ACP] [cytosol] + pentanoyl-[ACP] [cytosol] + 6.6138e-11 prot_P49327 [extracellular] -> [ACP] [cytosol] + 3-oxoheptanoyl-[ACP] [cytosol] + CO2 [cytosol]
   Genes: FASN

7. (No1)
   3-oxoheptanoyl-[ACP] [cytosol] + H+ [cytosol] + NADPH [cytosol] + 8.0585e-07 prot_P49327 [extracellular] -> 3-hydroxyheptanoyl-[ACP] [cytosol] + NADP+ [cytosol]
   Genes: FASN

8. (No1)
   3-hydroxyheptanoyl-[ACP] [cytosol] + 6.6138e-11 prot_P49327 [extracellular] -> (2E)-heptenoyl-[ACP] [cytosol] + H2O [cytosol]
   Genes: FASN

9. (No1)
   (2E)-heptenoyl-[ACP] [cytosol] + H+ [cytosol] + NADPH [cytosol] + 8.0585e-07 prot_P49327 [extracellular] -> heptanoyl-[ACP] [cytosol] + NADP+ [cytosol]
   Genes: FASN

10. (No1)
   H+ [cytosol] + heptanoyl-[ACP] [cytosol] + malonyl-[ACP] [cytosol] + 6.6138e-11 prot_P49327 [extracellular] -> [ACP] [cytosol] + 3-oxononanoyl-[ACP] [cytosol] + CO2 [cytosol]
   Genes: FASN

11. (No1)
   3-oxononanoyl-[ACP] [cytosol] + H+ [cytosol] + NADPH [cytosol] + 8.0585e-07 prot_P49327 [extracellular] -> 3-hydroxynonanoyl-[ACP] [cytosol] + NADP+ [cytosol]
   Genes: FASN

12. (No1)
   3-hydroxynonanoyl-[ACP] [cytosol] + 6.6138e-11 prot_P49327 [extracellular] -> (2E)-nonenoyl-[ACP] [cytosol] + H2O [cytosol]
   Genes: FASN

13. (No1)
   (2E)-nonenoyl-[ACP] [cytosol] + H+ [cytosol] + NADPH [cytosol] + 8.0585e-07 prot_P49327 [extracellular] -> NADP+ [cytosol] + nonanoyl-[ACP] [cytosol]
   Genes: FASN

14. (No1)
   H+ [cytosol] + malonyl-[ACP] [cytosol] + nonanoyl-[ACP] [cytosol] + 6.6138e-11 prot_P49327 [extracellular] -> [ACP] [cytosol] + 3-oxoundecanoyl-[ACP] [cytosol] + CO2 [cytosol]
   Genes: FASN

15. (No1)
   3-oxoundecanoyl-[ACP] [cytosol] + H+ [cytosol] + NADPH [cytosol] + 8.0585e-07 prot_P49327 [extracellular] -> 3-hydroxyundecanoyl-[ACP] [cytosol] + NADP+ [cytosol]
   Genes: FASN

16. (No1)
   3-hydroxyundecanoyl-[ACP] [cytosol] + 6.6138e-11 prot_P49327 [extracellular] -> (2E)-undecenoyl-[ACP] [cytosol] + H2O [cytosol]
   Genes: FASN

17. (No1)
   (2E)-undecenoyl-[ACP] [cytosol] + H+ [cytosol] + NADPH [cytosol] + 8.0585e-07 prot_P49327 [extracellular] -> NADP+ [cytosol] + undecanoyl-[ACP] [cytosol]
   Genes: FASN

18. (No1)
   H+ [cytosol] + malonyl-[ACP] [cytosol] + undecanoyl-[ACP] [cytosol] + 6.6138e-11 prot_P49327 [extracellular] -> [ACP] [cytosol] + 3-oxotridecanoyl-[ACP] [cytosol] + CO2 [cytosol]
   Genes: FASN

19. (No1)
   3-oxotridecanoyl-[ACP] [cytosol] + H+ [cytosol] + NADPH [cytosol] + 8.0585e-07 prot_P49327 [extracellular] -> 3-hydroxytridecanoyl-[ACP] [cytosol] + NADP+ [cytosol]
   Genes: FASN

20. (No1)
   3-hydroxytridecanoyl-[ACP] [cytosol] + 6.6138e-11 prot_P49327 [extracellular] -> (2E)-tridecenoyl-[ACP] [cytosol] + H2O [cytosol]
   Genes: FASN

21. (No1)
   (2E)-tridecenoyl-[ACP] [cytosol] + H+ [cytosol] + NADPH [cytosol] + 8.0585e-07 prot_P49327 [extracellular] -> NADP+ [cytosol] + tridecanoyl-[ACP] [cytosol]
   Genes: FASN

22. (No1)
   H+ [cytosol] + malonyl-[ACP] [cytosol] + tridecanoyl-[ACP] [cytosol] + 6.6138e-11 prot_P49327 [extracellular] -> [ACP] [cytosol] + 3-oxopentadecanoyl-[ACP] [cytosol] + CO2 [cytosol]
   Genes: FASN

23. (No1)
   3-oxopentadecanoyl-[ACP] [cytosol] + H+ [cytosol] + NADPH [cytosol] + 8.0585e-07 prot_P49327 [extracellular] -> 3-hydroxypentadecanoyl-[ACP] [cytosol] + NADP+ [cytosol]
   Genes: FASN

24. (No1)
   3-hydroxypentadecanoyl-[ACP] [cytosol] + 6.6138e-11 prot_P49327 [extracellular] -> (2E)-pentadecenoyl-[ACP] [cytosol] + H2O [cytosol]
   Genes: FASN

25. (No1)
   (2E)-pentadecenoyl-[ACP] [cytosol] + H+ [cytosol] + NADPH [cytosol] + 8.0585e-07 prot_P49327 [extracellular] -> NADP+ [cytosol] + pentadecanoyl-[ACP] [cytosol]
   Genes: FASN

26. (No1)
   H+ [cytosol] + malonyl-[ACP] [cytosol] + pentadecanoyl-[ACP] [cytosol] + 6.6138e-11 prot_P49327 [extracellular] -> [ACP] [cytosol] + 3-oxoheptadecanoyl-[ACP] [cytosol] + CO2 [cytosol]
   Genes: FASN

27. (No1)
   3-oxoheptadecanoyl-[ACP] [cytosol] + H+ [cytosol] + NADPH [cytosol] + 8.0585e-07 prot_P49327 [extracellular] -> 3-hydroxyheptadecanoyl-[ACP] [cytosol] + NADP+ [cytosol]
   Genes: FASN

28. (No1)
   3-hydroxyheptadecanoyl-[ACP] [cytosol] + 6.6138e-11 prot_P49327 [extracellular] -> (2E)-heptadecenoyl-[ACP] [cytosol] + H2O [cytosol]
   Genes: FASN

29. (No1)
   (2E)-heptadecenoyl-[ACP] [cytosol] + H+ [cytosol] + NADPH [cytosol] + 8.0585e-07 prot_P49327 [extracellular] -> heptadecanoyl-[ACP] [cytosol] + NADP+ [cytosol]
   Genes: FASN

Subsystem: Fatty acid biosynthesis (odd-chain)